Gut microbiome atlas model msp_0574c: Streptomycin biosynthesis
Organism: Fusobacterium necrophorum (metagenomic species pangenome msp_0574c)
6 reactions.
The model file names no subsystems; reactions are grouped by the subsystem or pathway that their identifiers have in BiGG, VMH, KEGG or MetaCyc, so a group may be only a fragment of its pathway.

1. ATP:D-glucose 6-phosphotransferase, EC 2.7.1.1, 2.7.1.2
   ATP + D-Glucose → ADP + D-glucose-6-phosphate  (cytosol)

2. 1D-myo-Inositol 3-phosphate phosphahydrolase, EC 3.1.3.25
   H2O + Inositol 3-phosphate → Phosphate + H+ + L-Inositol  (cytosol)

3. dTTP:alpha-D-glucose-1-phosphate thymidylyltransferase, EC 2.7.7.24, 2.7.7.33
   Glucose-1-phosphate + TTP ⇌ PPi + dTDPglucose  (cytosol)

4. dTDPglucose 4,6-hydro-lyase, EC 4.2.1.46
   dTDPglucose → H2O + dTDP-4-oxo-6-deoxy-D-glucose  (cytosol)

5. dTDP-4-dehydro-6-deoxy-D-glucose 3,5-epimerase, EC 5.1.3.13
   dTDP-4-oxo-6-deoxy-D-glucose ⇌ dTDP-4-oxo-L-rhamnose  (cytosol)

6. dTDP-6-deoxy-L-mannose:NADP+ 4-oxidoreductase, EC 1.1.1.133
   NADPH + H+ + dTDP-4-oxo-L-rhamnose → NADP + dTDP-rhamnose  (cytosol)